One subsystem of Model Exported from COBRA Toolbox (hongzhonglu/yeast_GEM_multi_omics_analysis), a genome-scale metabolic model of Saccharomyces cerevisiae S288C: 22 reactions and 37 genes.

1. mitochondrial alcohol dehydrogenase
   acetaldehyde + H+ + NADH -> ethanol + NAD  (cytoplasm)
   Genes: ADH4 [YGL256W] or ADH3 [YMR083W]

2. D-fructose 1-phosphate D-glyceraldehyde-3-phosphate-lyase
   D-fructose 1-phosphate <-> D-glyceraldehyde + dihydroxyacetone phosphate  (cytoplasm)
   Genes: FBA1 [YKL060C]

3. fructose-bisphosphate aldolase
   D-fructose 1,6-bisphosphate <-> dihydroxyacetone phosphate + glyceraldehyde 3-phosphate  (cytoplasm)
   Genes: FBA1 [YKL060C]

4. sedoheptulose 1,7-bisphosphate D-glyceraldehyde-3-phosphate-lyase
   sedoheptulose 1,7-bisphosphate <-> D-erythrose 4-phosphate + dihydroxyacetone phosphate  (cytoplasm)
   Genes: FBA1 [YKL060C]

5. triose-phosphate isomerase
   dihydroxyacetone phosphate <-> glyceraldehyde 3-phosphate  (cytoplasm)
   Genes: TPI1 [YDR050C]

6. glyceraldehyde-3-phosphate dehydrogenase
   glyceraldehyde 3-phosphate + NAD + phosphate <-> 1,3-bisphospho-D-glycerate + H+ + NADH  (cytoplasm)
   Genes: TDH3 [YGR192C] or TDH1 [YJL052W] or TDH2 [YJR009C]

7. diphosphoglyceromutase
   1,3-bisphospho-D-glycerate <-> 2,3-bisphospho-D-glyceric acid + H+  (cytoplasm)
   Genes: GPM1 [YKL152C]

8. phosphoglycerate kinase
   1,3-bisphospho-D-glycerate + ADP <-> 3-phosphonato-D-glycerate(3-) + ATP  (cytoplasm)
   Genes: PGK1 [YCR012W]

9. phosphoglycerate mutase
   3-phosphonato-D-glycerate(3-) <-> 2-phospho-D-glyceric acid  (cytoplasm)
   Genes: YOR283W or GPM1 [YKL152C]

10. enolase
   2-phospho-D-glyceric acid <-> H2O + phosphoenolpyruvate  (cytoplasm)
   Genes: ERR2 [YPL281C] or ENO1 [YGR254W] or ENO2 [YHR174W] or ERR3 [YMR323W] or ERR1 [YOR393W]

11. pyruvate kinase
   ADP + H+ + phosphoenolpyruvate -> ATP + pyruvate  (cytoplasm)
   Genes: CDC19 [YAL038W] or PYK2 [YOR347C]

12. pyruvate decarboxylase
   H+ + pyruvate -> acetaldehyde + CO2  (cytoplasm)
   Genes: PDC6 [YGR087C] or PDC1 [YLR044C] or PDC5 [YLR134W]

13. aldehyde dehydrogenase (acetaldehyde, NADP)
   acetaldehyde + H2O + NADP(+) -> acetate + 2 H+ + NADPH  (cytoplasm)
   Genes: ALD6 [YPL061W]

14. pyruvate decarboxylase (acetoin-forming)
   acetaldehyde + H+ + pyruvate -> (R)-acetoin + CO2  (cytoplasm)
   Genes: PDC6 [YGR087C] or PDC1 [YLR044C] or PDC5 [YLR134W]

15. alcohol dehydrogenase, (acetaldehyde to ethanol)
   acetaldehyde + H+ + NADH -> ethanol + NAD  (cytoplasm)
   Genes: ADH5 [YBR145W] or ADH1 [YOL086C]

16. hexokinase (D-fructose:ATP)
   ATP + D-fructose -> ADP + D-fructose 6-phosphate + H+  (cytoplasm)
   Genes: NGK1 [YLR446W] or HXK1 [YFR053C] or HXK2 [YGL253W]

17. glucose-6-phosphate isomerase
   D-glucose 6-phosphate <-> D-fructose 6-phosphate  (cytoplasm)
   Genes: PGI1 [YBR196C]
   Note: alternative MetaNetX ID MNXR130328 (PR #220)

18. hexokinase (D-glucose:ATP)
   ATP + D-glucose -> ADP + D-glucose 6-phosphate + H+  (cytoplasm)
   Genes: NGK1 [YLR446W] or GLK1 [YCL040W] or HXK1 [YFR053C] or HXK2 [YGL253W] or EMI2 [YDR516C]

19. hexokinase (D-mannose:ATP)
   ATP + D-mannose -> ADP + D-mannose 6-phosphate + H+  (cytoplasm)
   Genes: NGK1 [YLR446W] or HXK1 [YFR053C] or HXK2 [YGL253W]

20. pyruvate dehydrogenase
   CoA + NAD + pyruvate -> acetyl-CoA + CO2 + NADH  (cytoplasm)
   Genes: PDB1 [YBR221C] and PDA1 [YER178W] and LPD1 [YFL018C] and PDX1 [YGR193C] and LAT1 [YNL071W]

21. phosphofructokinase (s7p)
   ATP + sedoheptulose 7-phosphate -> ADP + H+ + sedoheptulose 1,7-bisphosphate  (cytoplasm)
   Genes: PFK1 [YGR240C] and PFK2 [YMR205C]

22. sedoheptulose bisphosphatase
   H2O + sedoheptulose 1,7-bisphosphate -> phosphate + sedoheptulose 7-phosphate  (cytoplasm)
   Genes: SHB17 [YKR043C]
   Note: model.S(610,855) curated (PR #222)

Genes: ADH4, ADH3, ALD6, FBA1, GPM1, ERR2, ENO1, ENO2, ERR3, ERR1, PGI1, TDH3, TDH1, TDH2, NGK1, HXK1, HXK2, GLK1, EMI2, PFK1, PFK2, PGK1, YOR283W, PDC6, PDC1, PDC5, PDB1, PDA1, LPD1, PDX1, LAT1, CDC19, PYK2, TPI1, ADH5, ADH1, SHB17

Subsystem: Glycolysis / gluconeogenesis